One subsystem of 698737.3 (emmamglass/PATHGENN), a genome-scale metabolic model of Staphylococcus lugdunensis HKU09-01: 9 reactions and 10 genes.
The model file names no subsystems; reactions are grouped by the subsystem or pathway that their identifiers have in BiGG, VMH, KEGG or MetaCyc, so a group may be only a fragment of its pathway.
Gene identifiers with a prefix, such as slg:SLGD_00509, appear to be sequence matches in KEGG and can belong to other species.

1. GALU, EC 2.7.7.9
   UTP + Glucose-1-phosphate <=> PPi + UDP-glucose  (cytosol)
   Genes: slg:SLGD_00509

2. 2,5-dioxopentanoate:NADP+ 5-oxidoreductase, EC 1.2.1.26, 1.2.1.3
   2,5-Dioxopentanoate + H2O + NADP <=> NADPH + 2-Oxoglutarate + 2 H+  (cytosol)
   Genes: slg:SLGD_01007 or slg:SLGD_00902 or slg:SLGD_00479

3. ATP:D-ribulose 5-phosphotransferase, EC 2.7.1.16
   alpha-D-Ribulose + ATP <=> ADP + H+ + D-Ribulose5-phosphate  (cytosol)
   Genes: lpl:lp_3556

4. ATP:L-ribulose 5-phosphotransferase, EC 2.7.1.16
   L-Ribulose + ATP <=> L-ribulose-5-phosphate + ADP + H+  (cytosol)
   Genes: lpl:lp_3556

5. Ribulose Phosphate 3 Epimerase, EC 5.-.-.-, 5.1.3.1, 5.1.3.22
   L-ribulose-5-phosphate <=> L-Xylulose 5-phosphate  (cytosol)
   Genes: slg:SLGD_01531

6. L-ribulose-5-phosphate 4-epimerase, EC 5.1.3.4
   L-ribulose-5-phosphate <=> D-Xylulose5-phosphate  (cytosol)
   Genes: slg:SLGD_01532

7. Xylulokinase, EC 2.7.1.17
   D-Lyxulose + ATP <=> ADP + H+ + D-Xylulose5-phosphate  (cytosol)
   Genes: slg:SLGD_00467

8. 3-dehydro-L-gulonate-6-phosphate carboxy-lyase, EC 4.1.1.85
   3-keto-L-gulonate-6-phosphate + H+ => L-Xylulose 5-phosphate + CO2  (cytosol)
   Genes: slg:SLGD_01530

9. 2,3-cis-polyol(DPN) dehydrogenase (C3-5), EC 1.1.1.9
   Xylitol + NAD <=> NADH + H+ + D-Lyxulose  (cytosol)
   Genes: slg:SLGD_02536

Subsystem: Pentose and glucuronate interconversions